One subsystem of SyringaeB728a (uditakankananonononono/mega27-02-virtual-cell), a genome-scale metabolic model of an organism or community that the file does not name: 140 reactions and 15 genes.
The model file names no subsystems; reactions are grouped by the subsystem or pathway that their identifiers have in BiGG, VMH, KEGG or MetaCyc, so a group may be only a fragment of its pathway.

1. 4-hydroxy-benzyl alcohol transport via diffusion (extracellular to periplasm)
   4-Hydroxy-benzyl alcohol [extracellular space] <=> 4-Hydroxy-benzyl alcohol [periplasm]
   Genes: Psyr_1005 or Psyr_1316

2. Cisaconitat transport via diffusion extracellular to periplasm
   Cis-Aconitate [extracellular space] <=> Cis-Aconitate [periplasm]
   Genes: Psyr_2730

3. Acetate transport via diffusion (extracellular to periplasm)
   Acetate [extracellular space] <=> Acetate [periplasm]
   Genes: Psyr_1005 or Psyr_1316

4. D-alanyl-D-alanine (DalaDala) transport via diffusion (extracellular to periplasm)
   D-Alanyl-D-alanine [extracellular space] <=> D-Alanyl-D-alanine [periplasm]
   Genes: Psyr_4237

5. L-arginine transport via diffusion (extracellular to periplasm)
   L-Arginine [extracellular space] <=> L-Arginine [periplasm]
   Genes: Psyr_1400

6. Butanesulfonate transport via diffusion (extracellular to periplasm)
   Butanesulfonate [extracellular space] <=> Butanesulfonate [periplasm]
   Genes: Psyr_1005 or Psyr_1316 or Psyr_4878

7. Butyrate transport via diffusion (extracellular to periplasm)
   Butyrate (n-C4:0) [extracellular space] <=> Butyrate (n-C4:0) [periplasm]
   Genes: Psyr_1005 or Psyr_1316

8. Calcium (Ca+2) transport via diffusion (extracellular to periplasm), EC 3.6.3.8
   Calcium [extracellular space] <=> Calcium [periplasm]
   Genes: Psyr_1005 or Psyr_1316

9. Cadmium (Cd+2) transport via diffusion (extracellular to periplasm)
   Cadmium [extracellular space] <=> Cadmium [periplasm]
   Genes: Psyr_1005 or Psyr_1316

10. L-Cysteinylglycine transport via diffusion (extracellular to periplasm)
   Cys Gly [extracellular space] <=> Cys Gly [periplasm]
   Genes: Psyr_4237

11. Citrate transport via diffusion (extracellular to periplasm)
   Citrate [extracellular space] <=> Citrate [periplasm]
   Genes: Psyr_2730

12. Chloride (Cl-1) transport via diffusion (extracellular to periplasm)
   Chloride [extracellular space] <=> Chloride [periplasm]
   Genes: Psyr_1005 or Psyr_1316

13. CO2 transport via diffusion (extracellular to periplasm)
   CO2 [extracellular space] <=> CO2 [periplasm]
   Genes: Psyr_1005 or Psyr_1316 (can also be spontaneous)

14. Cobalt (Co+2) transport via diffusion (extracellular to periplasm)
   Co2+ [extracellular space] <=> Co2+ [periplasm]
   Genes: Psyr_1005 or Psyr_1316

15. Copper (Cu+2) transport via diffusion (extracellular to periplasm)
   Copper [extracellular space] <=> Copper [periplasm]
   Genes: Psyr_1005 or Psyr_1316

16. Copper (Cu+1) transport via diffusion (extracellular to periplasm)
   Cu+ [extracellular space] <=> Cu+ [periplasm]
   Genes: Psyr_1005 or Psyr_1316

17. Decanoate transport via diffusion (extracellular to periplasm)
   Decanoate (n-C10:0) [extracellular space] <=> Decanoate (n-C10:0) [periplasm]
   Genes: Psyr_3669

18. Ethanesulfonate transport via diffusion (extracellular to periplasm)
   Ethanesulfonate [extracellular space] <=> Ethanesulfonate [periplasm]
   Genes: Psyr_1005 or Psyr_1316 or Psyr_4878

19. Ethanol transport via diffusion (extracellular to periplasm)
   Ethanol [extracellular space] <=> Ethanol [periplasm]
   Genes: Psyr_1005 or Psyr_1316

20. Iron (II) transport via diffusion (extracellular to periplasm)
   Fe2+ [extracellular space] <=> Fe2+ [periplasm]
   Genes: Psyr_0941 or Psyr_1005 or Psyr_1316

21. Iron (III) transport via diffusion (extracellular to periplasm)
   Iron (Fe3+) [extracellular space] <=> Iron (Fe3+) [periplasm]
   Genes: Psyr_1005 or Psyr_1316

22. Formate transport via diffusion (extracellular to periplasm)
   Formate [extracellular space] <=> Formate [periplasm]
   Genes: Psyr_1005 or Psyr_1316

23. D-fructose transport via diffusion (extracellular to periplasm)
   D-Fructose [extracellular space] <=> D-Fructose [periplasm]
   Genes: Psyr_1117

24. D-galacturonate transport via diffusion (extracellular to periplasm)
   D-Galacturonate [extracellular space] <=> D-Galacturonate [periplasm]
   Genes: Psyr_1005 or Psyr_1316 or Psyr_2127

25. D-gluconate transport via diffusion (extracellular to periplasm)
   D-Gluconate [extracellular space] <=> D-Gluconate [periplasm]
   Genes: Psyr_2127

26. D-glucuronat transport via diffusion (extracellular to periplasm)
   D-Glucuronate [extracellular space] <=> D-Glucuronate [periplasm]
   Genes: Psyr_1005 or Psyr_1316 or Psyr_2127

27. Glucose transport via diffusion (extracellular to periplasm)
   D-Glucose [extracellular space] <=> D-Glucose [periplasm]
   Genes: Psyr_1117

28. L-glutamine transport via diffusion (extracellular to periplasm)
   L-Glutamine [extracellular space] <=> L-Glutamine [periplasm]
   Genes: Psyr_4237

29. L-glutamate transport via diffusion (extracellular to periplasm)
   L-Glutamate [extracellular space] <=> L-Glutamate [periplasm]
   Genes: Psyr_4237

30. Glycerol transport via diffusion (extracellular to periplasm)
   Glycerol [extracellular space] <=> Glycerol [periplasm]
   Genes: Psyr_1005 or Psyr_1117 or Psyr_1316

31. Glycine transport via diffusion (extracellular to periplasm)
   Glycine [extracellular space] <=> Glycine [periplasm]
   Genes: Psyr_4237

32. H2O transport via diffusion (extracellular to periplasm)
   H2O [extracellular space] <=> H2O [periplasm]
   Genes: Psyr_1005 or Psyr_1316 or Psyr_3893 or Psyr_4964 (can also be spontaneous)

33. Hydrogen transport via diffusion (extracellular to periplasm)
   Hydrogen [extracellular space] <=> Hydrogen [periplasm]
   Genes: Psyr_1005 or Psyr_1316

34. Hexanoate transport via diffusion (extracellular to periplasm)
   Hexanoate (n-C6:0) [extracellular space] <=> Hexanoate (n-C6:0) [periplasm]
   Genes: Psyr_3669

35. Hypoxanthine transport via diffusion (extracellular to periplasm)
   Hypoxanthine [extracellular space] <=> Hypoxanthine [periplasm]
   Genes: Psyr_1005 or Psyr_1316

36. Proton transport via diffusion (extracellular to periplasm)
   H+ [extracellular space] <=> H+ [periplasm]
   Genes: Psyr_1005 or Psyr_1316

37. Citrate transport via diffusion extracellular to periplasm
   Isocitrate [extracellular space] <=> Isocitrate [periplasm]
   Genes: Psyr_2730

38. L-isoleucine transport via diffusion (extracellular to periplasm)
   L-Isoleucine [extracellular space] <=> L-Isoleucine [periplasm]
   Genes: Psyr_1005 or Psyr_1316

39. Isethionate transport via diffusion (extracellular to periplasm)
   Isethionic acid [extracellular space] <=> Isethionic acid [periplasm]
   Genes: Psyr_1005 or Psyr_1316 or Psyr_4878

40. Potassium transport via diffusion (extracellular to periplasm)
   Potassium [extracellular space] <=> Potassium [periplasm]
   Genes: Psyr_1005 or Psyr_1316

41. L-alanyl-L-glutamate transport via diffusion (extracellular to periplasm)
   L-alanine-L-glutamate [extracellular space] <=> L-alanine-L-glutamate [periplasm]
   Genes: Psyr_4237

42. L-leucine transport via diffusion (extracellular to periplasm)
   L-Leucine [extracellular space] <=> L-Leucine [periplasm]
   Genes: Psyr_1005 or Psyr_1316

43. L-lysine transport via diffusion (extracellular to periplasm)
   L-Lysine [extracellular space] <=> L-Lysine [periplasm]
   Genes: Psyr_1005 or Psyr_1316 or Psyr_1400

44. Methanol transport via diffusion (extracellular to periplasm)
   Methanol [extracellular space] <=> Methanol [periplasm]
   Genes: Psyr_1005 or Psyr_1316 (can also be spontaneous)

45. Magnesium (Mg+2) transport via diffusion (extracellular to periplasm)
   Magnesium [extracellular space] <=> Magnesium [periplasm]
   Genes: Psyr_1005 or Psyr_1316 or Psyr_2093

46. Manganese (Mn+2) transport via diffusion (extracellular to periplasm)
   Manganese [extracellular space] <=> Manganese [periplasm]
   Genes: Psyr_1005 or Psyr_1316

47. Molybdate transport via diffusion (extracellular to periplasm)
   Molybdate [extracellular space] <=> Molybdate [periplasm]
   Genes: Psyr_1005 or Psyr_1316

48. Methanesulfonate transport via diffusion (extracellular to periplasm)
   Methanesulfonate [extracellular space] <=> Methanesulfonate [periplasm]
   Genes: Psyr_1005 or Psyr_1316 or Psyr_4878

49. Sodium transport via diffusion (extracellular to periplasm)
   Sodium [extracellular space] <=> Sodium [periplasm]
   Genes: Psyr_1005 or Psyr_1316

50. Ammonia transport via diffusion (extracellular to periplasm)
   Ammonium [extracellular space] <=> Ammonium [periplasm]
   Genes: Psyr_1005 or Psyr_1316 (can also be spontaneous)

51. Nickel transport via diffusion (extracellular to periplasm)
   Nickel [extracellular space] <=> Nickel [periplasm]
   Genes: Psyr_1005 or Psyr_1316

52. Nitrite transport via diffusion (extracellular to periplasm)
   Nitrite [extracellular space] <=> Nitrite [periplasm]
   Genes: Psyr_1005 or Psyr_1316

53. Nitrate transport via diffusion (extracellular to periplasm)
   Nitrate [extracellular space] <=> Nitrate [periplasm]
   Genes: Psyr_1005 or Psyr_1316

54. Oxygen transport via diffusion (extracellular to periplasm)
   O2 [extracellular space] <=> O2 [periplasm]
   Genes: none (spontaneous)

55. Octanoate transport via diffusion (extracellular to periplasm)
   Octanoate (n-C8:0) [extracellular space] <=> Octanoate (n-C8:0) [periplasm]
   Genes: Psyr_3669

56. Phosphate transport via diffusion (extracellular to periplasm)
   Phosphate [extracellular space] <=> Phosphate [periplasm]
   Genes: Psyr_1005 or Psyr_1316

57. Propionate transport via diffusion
   Propionate (n-C3:0) [extracellular space] <=> Propionate (n-C3:0) [periplasm]
   Genes: Psyr_1005 or Psyr_1316

58. L-Prolinylglycine transport via diffusion (extracellular to periplasm)
   L-Prolinylglycine [extracellular space] <=> L-Prolinylglycine [periplasm]
   Genes: Psyr_4237

59. Pyruvate transport via diffusion (extracellular to periplasm)
   Pyruvate [extracellular space] <=> Pyruvate [periplasm]
   Genes: Psyr_1005 or Psyr_1316

60. Sulfite transport via diffusion (extracellular to periplasm)
   Sulfite [extracellular space] <=> Sulfite [periplasm]
   Genes: Psyr_1005 or Psyr_1316

61. Sulfate transport via diffusion (extracellular to periplasm)
   Sulfate [extracellular space] <=> Sulfate [periplasm]
   Genes: Psyr_1005 or Psyr_1316

62. Sucrose transport transport via diffusion (extracellular to periplasm)
   Sucrose [extracellular space] <=> Sucrose [periplasm]
   Genes: Psyr_0763

63. Sulfoaceate transport via diffusion (extracellular to periplasm)
   Sulfoacetate [extracellular space] <=> Sulfoacetate [periplasm]
   Genes: Psyr_1005 or Psyr_1316 or Psyr_4878

64. Taurine transport via diffusion (extracellular to periplasm)
   Taurine [extracellular space] <=> Taurine [periplasm]
   Genes: Psyr_1005 or Psyr_1316 or Psyr_4878

65. Thiosulfate transport via diffusion (extracellular to periplasm)
   Thiosulfate [extracellular space] <=> Thiosulfate [periplasm]
   Genes: Psyr_1005 or Psyr_1316

66. L-tyrosine transport via diffusion (extracellular to periplasm)
   L-Tyrosine [extracellular space] <=> L-Tyrosine [periplasm]
   Genes: Psyr_4807

67. L-valine transport via diffusion (extracellular to periplasm)
   L-Valine [extracellular space] <=> L-Valine [periplasm]
   Genes: Psyr_1005 or Psyr_1316

68. Zinc (Zn+2) transport via diffusion (extracellular to periplasm)
   Zinc [extracellular space] <=> Zinc [periplasm]
   Genes: Psyr_1005 or Psyr_1316

Boundary reactions, extracellular space, both ways: Meso-2,6-Diaminoheptanedioate; L-alanine-D-glutamate-meso-2,6-diaminoheptanedioate; 4 Hydroxyphenylacetic acid C8H8O3; 5-Dehydro-D-gluconate; Acetoacetate; N-Acetyl-D-glucosamine; N-Acetyl-D-mannosamine; O-Acetyl-L-serine; Adenine; 2-Aminoethylphosphonate; 2-Oxoglutarate; L-Alanine; Allantoin; D-Allose; N-Acetyl-D-glucosamine(anhydrous)N-Acetylmuramic acid; L-Ascorbate; Arsenite; L-Aspartate; Beta-Alanine; N,N'-diacetylchitobiose; Chloramphenicol; L-Carnitine; Hydrogen cyanide; Cyanate; Doxorubicin; Deoxyribose; Fusidic acid; Sn-Glycero-3-phosphocholine; Sn-Glycero-3-phospho-1-inositol; Glycerophosphoserine; D-Galactonate; D-Galactarate; Galactitol; D-Glucosamine; GDP; D-Glucarate; Glycerol 2-phosphate; (R)-Glycerate; Glycolate; Guanosine; GTP; 3-hydroxycinnamic acid; L-Histidine; 3-(3-hydroxy-phenyl)propionate; L-Idonate; Indole; 2(alpha-D-Mannosyl)-D-glycerate; D-Mannose; Melibiose; D-Methionine; D-Mannitol; Nitrous oxide; Nicotinate; NMN; Superoxide anion; Oxaloacetate; Ornithine; L-Phenylalanine; L-Proline; Raffinose; D-Ribose; Salmochelin-SX; D-Sorbitol; Selenate; Shikimate; Spermidine; Thiocyanate; Trehalose; L-Tryptophan; Tetracycline; Uracil; D-Xylose.

Genes: Psyr_1005, Psyr_1316, Psyr_2730, Psyr_4237, Psyr_1400, Psyr_4878, Psyr_3669, Psyr_0941, Psyr_1117, Psyr_2127, Psyr_3893, Psyr_4964, Psyr_2093, Psyr_0763, Psyr_4807

Subsystem: Transport, Outer Membrane Porin